SRR9275340.asm1 (Gibbons-Lab/2021_microbiome_course_data): Carbohydrates and related molecules
Organism: an organism or community that the file does not name
6 reactions and 4 genes.
The model file names no subsystems; reactions are grouped by the subsystem or pathway that their identifiers have in BiGG, VMH, KEGG or MetaCyc, so a group may be only a fragment of its pathway.

reaction | equation | compartment | EC | gene rule | PMID
AAMYL_1: Alpha amylase | Starch => Dextrin | extracellular space | 3.2.1.1 | k141_32_1 | -
ARABRr: Arabinose reductase | L-Arabinose + H+ + NADPH <=> L Arabinitol + NADP+ | cytosol | 1.1.1.2, 1.1.1.21 | k141_161_24 | -
GNKr: Gluconokinase | ATP + D Gluconate <=> 6-Phospho-D-gluconate + ADP + H+ | cytosol | 2.7.1.12 | - | -
MCA: Methyl cis aconitase | 2-Methylcitrate <=> Methylisocitrate | cytosol | - | - | -
MLTG6: Maltodextrin glucosidase  dextrin | Dextrin + 2 H2O => 2 D-Glucose | cytosol | - | k141_104_3 | -
TARTDC: Tartrate decarboxylase | H+ + L-tartrate => CO2 + (R)-Glycerate | cytosol | 4.1.1.73 | k141_30_6 | -

Genes: k141_32_1, k141_161_24, k141_104_3, k141_30_6